2-Oxocarboxylic acid metabolism - Muriicola soli
KEGG pathway mur01210
Organism: Muriicola soli (Prokaryotes > Bacteria > Bacteroidota > Muriicola)
Projected from a reference pathway through KEGG orthologs, so not all of it need apply to this organism.
Class: Pathway map

[Valine/isoleucine biosynthesis, pyruvate => valine / 2-oxobutanoate => isoleucine (module M00019, complete in this genome)]
(1) Pyruvate => (S)-2-Acetolactate. (S)-2-Acetolactate + CO2 <=> 2 Pyruvate (R00226, EC 2.2.1.6). Catalysed by acetolactate synthase I/II/III large subunit: ilvB (EQY75_05755); acetolactate synthase I/III small subunit: ilvN (EQY75_05760).
(2) (S)-2-Acetolactate <=> 3-Hydroxy-3-methyl-2-oxobutanoic acid (R05071, EC 1.1.1.86). Catalysed by ketol-acid reductoisomerase: EQY75_05765.
(3) 3-Hydroxy-3-methyl-2-oxobutanoic acid => (R)-2,3-Dihydroxy-3-methylbutanoate. (R)-2,3-Dihydroxy-3-methylbutanoate + NADP+ <=> 3-Hydroxy-3-methyl-2-oxobutanoic acid + NADPH + H+ (R04440, EC 1.1.1.86). Catalysed by ketol-acid reductoisomerase: EQY75_05765.
- Alternative to steps 2-3: (S)-2-Acetolactate => (R)-2,3-Dihydroxy-3-methylbutanoate. (R)-2,3-Dihydroxy-3-methylbutanoate + NADP+ <=> (S)-2-Acetolactate + NADPH + H+ (R04439, EC 1.1.1.86). Catalysed by ketol-acid reductoisomerase: EQY75_05765.
(4) (R)-2,3-Dihydroxy-3-methylbutanoate => 3-Methyl-2-oxobutanoic acid. (R)-2,3-Dihydroxy-3-methylbutanoate <=> 3-Methyl-2-oxobutanoic acid + H2O (R04441, EC 4.2.1.9). Catalysed by dihydroxy-acid dehydratase: ilvD (EQY75_05750).
(5) 3-Methyl-2-oxobutanoic acid <=> L-Valine. L-Valine + 2-Oxoglutarate <=> 3-Methyl-2-oxobutanoic acid + L-Glutamate (R01214, EC 2.6.1.42). Catalysed by branched-chain amino acid aminotransferase: EQY75_04815, EQY75_09230.
(6) New starting compound: 2-Oxobutanoate => (S)-2-Aceto-2-hydroxybutanoate. Pyruvate + 2-Oxobutanoate <=> (S)-2-Aceto-2-hydroxybutanoate + CO2 (R08648, EC 2.2.1.6). Catalysed by acetolactate synthase I/II/III large subunit: ilvB; acetolactate synthase I/III small subunit: ilvN.
(7) (S)-2-Aceto-2-hydroxybutanoate <=> (R)-3-Hydroxy-3-methyl-2-oxopentanoate (R05069, EC 1.1.1.86). Catalysed by ketol-acid reductoisomerase: EQY75_05765.
(8) (R)-3-Hydroxy-3-methyl-2-oxopentanoate => (R)-2,3-Dihydroxy-3-methylpentanoate. (R)-2,3-Dihydroxy-3-methylpentanoate + NADP+ <=> (R)-3-Hydroxy-3-methyl-2-oxopentanoate + NADPH + H+ (R05068, EC 1.1.1.86). Catalysed by ketol-acid reductoisomerase: EQY75_05765.
(9) (R)-2,3-Dihydroxy-3-methylpentanoate => (S)-3-Methyl-2-oxopentanoic acid. (R)-2,3-Dihydroxy-3-methylpentanoate <=> (S)-3-Methyl-2-oxopentanoic acid + H2O (R05070, EC 4.2.1.9). Catalysed by dihydroxy-acid dehydratase: ilvD.
(10) (S)-3-Methyl-2-oxopentanoic acid <=> L-Isoleucine. L-Isoleucine + 2-Oxoglutarate <=> (S)-3-Methyl-2-oxopentanoic acid + L-Glutamate (R02199, EC 2.6.1.42). Catalysed by branched-chain amino acid aminotransferase: EQY75_04815, EQY75_09230.

[Citrate cycle, first carbon oxidation, oxaloacetate => 2-oxoglutarate (module M00010, complete in this genome)]
(1) Oxaloacetate + Acetyl-CoA => Citrate. Citrate + CoA <=> Acetyl-CoA + H2O + Oxaloacetate (R00351, EC 2.3.3.1). Catalysed by citrate synthase: EQY75_10020.
(2) Citrate => Isocitrate. Citrate <=> cis-Aconitate + H2O (R01325, EC 4.2.1.3). Catalysed by aconitate hydratase A / 2-methylisocitrate dehydratase: EQY75_03110. Then: Isocitrate <=> cis-Aconitate + H2O (R01900, EC 4.2.1.3). Catalysed by aconitate hydratase A / 2-methylisocitrate dehydratase: EQY75_03110. Alternatively: Citrate <=> Isocitrate (R01324, EC 4.2.1.3). Catalysed by aconitate hydratase A / 2-methylisocitrate dehydratase: EQY75_03110.
(3) Isocitrate => 2-Oxoglutarate. Isocitrate + NADP+ <=> Oxalosuccinate + NADPH + H+ (R01899, EC 1.1.1.42). Catalysed by isocitrate dehydrogenase: EQY75_03520, EQY75_11655. Then: Oxalosuccinate <=> 2-Oxoglutarate + CO2 (R00268, EC 1.1.1.42). Catalysed by isocitrate dehydrogenase: EQY75_03520, EQY75_11655. Alternatively: Isocitrate + NADP+ <=> 2-Oxoglutarate + CO2 + NADPH + H+ (R00267, EC 1.1.1.42). Catalysed by isocitrate dehydrogenase: EQY75_03520, EQY75_11655.

[Isoleucine biosynthesis, pyruvate => 2-oxobutanoate (module M00535, complete in this genome)]
(1) Pyruvate => (R)-2-Methylmalate. Acetyl-CoA + Pyruvate + H2O <=> (R)-2-Methylmalate + CoA (R07399, EC 2.3.3.21). Catalysed by (R)-citramalate synthase: EQY75_05780.
(2) (R)-2-Methylmalate => 2-Methylmaleate. (R)-2-Methylmalate <=> 2-Methylmaleate + H2O (R03896, EC 4.2.1.35). Catalysed by 3-isopropylmalate/(R)-2-methylmalate dehydratase large subunit: leuC (EQY75_05790); 3-isopropylmalate/(R)-2-methylmalate dehydratase small subunit: leuD (EQY75_05785).
(3) 2-Methylmaleate => D-erythro-3-Methylmalate. 2-Methylmaleate + H2O <=> D-erythro-3-Methylmalate (R03898, EC 4.2.1.35). Catalysed by 3-isopropylmalate/(R)-2-methylmalate dehydratase large subunit: leuC; 3-isopropylmalate/(R)-2-methylmalate dehydratase small subunit: leuD.
(4) D-erythro-3-Methylmalate => 2-Oxobutanoate. 2-Oxobutanoate + CO2 + NADH + H+ <=> D-erythro-3-Methylmalate + NAD+ (R00994, EC 1.1.1.85). Catalysed by 3-isopropylmalate dehydrogenase: leuB (EQY75_05775), leuB (EQY75_07195).

[Leucine biosynthesis, 2-oxoisovalerate => 2-oxoisocaproate (module M00432, complete in this genome)]
(1) 3-Methyl-2-oxobutanoic acid + Acetyl-CoA => alpha-Isopropylmalate. alpha-Isopropylmalate + CoA <=> Acetyl-CoA + 3-Methyl-2-oxobutanoic acid + H2O (R01213, EC 2.3.3.13). Catalysed by 2-isopropylmalate synthase: EQY75_07190.
(2) alpha-Isopropylmalate => (2R,3S)-3-Isopropylmalate. alpha-Isopropylmalate <=> 2-Isopropylmaleate + H2O (R03968, EC 4.2.1.33). Catalysed by 3-isopropylmalate/(R)-2-methylmalate dehydratase large subunit: leuC; 3-isopropylmalate/(R)-2-methylmalate dehydratase small subunit: leuD. Then: (2R,3S)-3-Isopropylmalate <=> 2-Isopropylmaleate + H2O (R04001, EC 4.2.1.33). Catalysed by 3-isopropylmalate/(R)-2-methylmalate dehydratase large subunit: leuC; 3-isopropylmalate/(R)-2-methylmalate dehydratase small subunit: leuD.
(3) (2R,3S)-3-Isopropylmalate => 4-Methyl-2-oxopentanoate. (2R,3S)-3-Isopropylmalate + NAD+ <=> (2S)-2-Isopropyl-3-oxosuccinate + NADH + H+ (R04426, EC 1.1.1.85). Catalysed by 3-isopropylmalate dehydrogenase: leuB. Then: 4-Methyl-2-oxopentanoate + CO2 <=> (2S)-2-Isopropyl-3-oxosuccinate (R01652). Non-enzymatic.

[Ornithine biosynthesis, glutamate => ornithine (module M00028, partly present)]
(1) L-Glutamate => N-Acetyl-L-glutamate. Reaction R00259. No gene is listed for this step.
(2) N-Acetyl-L-glutamate => N-Acetyl-L-glutamate 5-phosphate. ATP + N-Acetyl-L-glutamate <=> ADP + N-Acetyl-L-glutamate 5-phosphate (R02649, EC 2.7.2.8). Catalysed by acetylglutamate kinase: argB (EQY75_11225).
(3) N-Acetyl-L-glutamate 5-phosphate => N-Acetyl-L-glutamate 5-semialdehyde. N-Acetyl-L-glutamate 5-semialdehyde + Orthophosphate + NADP+ <=> N-Acetyl-L-glutamate 5-phosphate + NADPH + H+ (R03443, EC 1.2.1.38). Catalysed by N-acetyl-gamma-glutamyl-phosphate reductase: EQY75_11205.
(4) N-Acetyl-L-glutamate 5-semialdehyde => N-Acetylornithine. N-Acetylornithine + 2-Oxoglutarate <=> N-Acetyl-L-glutamate 5-semialdehyde + L-Glutamate (R02283, EC 2.6.1.11). Catalysed by acetylornithine/N-succinyldiaminopimelate aminotransferase: EQY75_11215.
(5) N-Acetylornithine => L-Ornithine. N-Acetylornithine + H2O <=> Acetate + L-Ornithine (R00669, EC 3.5.1.16). Catalysed by acetylornithine deacetylase: EQY75_11230.

[Further reactions]
- L-Aspartate => 4-Phospho-L-aspartate. ATP + L-Aspartate <=> ADP + 4-Phospho-L-aspartate (R00480, EC 2.7.2.4). Catalysed by aspartate kinase: EQY75_00510.
- 4-Phospho-L-aspartate => L-Aspartate 4-semialdehyde. L-Aspartate 4-semialdehyde + Orthophosphate + NADP+ <=> 4-Phospho-L-aspartate + NADPH + H+ (R02291, EC 1.2.1.11). Catalysed by aspartate-semialdehyde dehydrogenase: EQY75_12550.
- Links 2-Oxoglutarate + L-Phenylalanine and L-Glutamate + Phenylpyruvate. L-Phenylalanine + 2-Oxoglutarate <=> Phenylpyruvate + L-Glutamate (R00694, EC 2.6.1.1). Catalysed by aspartate aminotransferase: EQY75_02160, EQY75_02420.
- Links 2-Oxoglutarate + L-Tyrosine and L-Glutamate + 3-(4-Hydroxyphenyl)pyruvate. L-Tyrosine + 2-Oxoglutarate <=> 3-(4-Hydroxyphenyl)pyruvate + L-Glutamate (R00734, EC 2.6.1.1). Catalysed by aspartate aminotransferase: EQY75_02160, EQY75_02420.
- 2-Oxoglutarate => Succinyl-CoA. 2-Oxoglutarate + CoA + NAD+ <=> Succinyl-CoA + CO2 + NADH + H+ (R08549, EC 1.2.1.105). Catalysed by 2-oxoglutarate dehydrogenase E1 component: EQY75_01060; dihydrolipoyl dehydrogenase: lpdA (EQY75_03925); 2-oxoglutarate dehydrogenase E2 component (dihydrolipoamide succinyltransferase): odhB (EQY75_01070), EQY75_02965.
- 2-Oxoadipate => Glutaryl-CoA. 2-Oxoadipate + CoA + NAD+ <=> Glutaryl-CoA + CO2 + NADH + H+ (R01933, EC 1.2.1.-). Catalysed by dihydrolipoyl dehydrogenase: lpdA; 2-oxoglutarate dehydrogenase E2 component (dihydrolipoamide succinyltransferase): odhB, EQY75_02965.
- Pyruvate => Acetyl-CoA. Pyruvate + CoA + NAD+ <=> Acetyl-CoA + CO2 + NADH + H+ (R00209, EC 1.2.1.104). Catalysed by pyruvate dehydrogenase E1 component subunit alpha: pdhA (EQY75_10410); pyruvate dehydrogenase E1 component subunit beta: EQY75_01705; dihydrolipoyl dehydrogenase: lpdA; pyruvate dehydrogenase E2 component (dihydrolipoyllysine-residue acetyltransferase): EQY75_10405.
- 3-Methyl-2-oxobutanoic acid => 2-Methylpropanoyl-CoA. 3-Methyl-2-oxobutanoic acid + CoA + NAD+ <=> 2-Methylpropanoyl-CoA + CO2 + NADH + H+ (R01210, EC 1.2.1.25). Catalysed by dihydrolipoyl dehydrogenase: lpdA; 2-oxoisovalerate dehydrogenase E1 component: EQY75_06015.
- 2-Oxobutanoate <=> (S)-2-Aminobutanoate. (S)-2-Aminobutanoate + 2-Oxoglutarate <=> 2-Oxobutanoate + L-Glutamate (R10991, EC 2.6.1.42). Catalysed by branched-chain amino acid aminotransferase: EQY75_04815, EQY75_09230.
- (S)-3-Methyl-2-oxopentanoic acid => (S)-2-Methylbutanoyl-CoA. (S)-3-Methyl-2-oxopentanoic acid + CoA + NAD+ <=> (S)-2-Methylbutanoyl-CoA + CO2 + NADH + H+ (R03171, EC 1.2.1.25). Catalysed by dihydrolipoyl dehydrogenase: lpdA; 2-oxoisovalerate dehydrogenase E1 component: EQY75_06015.
- Oxaloacetate <=> L-Aspartate. L-Aspartate + 2-Oxoglutarate <=> Oxaloacetate + L-Glutamate (R00355, EC 2.6.1.1). Catalysed by aspartate aminotransferase: EQY75_02160, EQY75_02420.
- alpha-Isopropylmalate => (2R,3S)-3-Isopropylmalate. (2R,3S)-3-Isopropylmalate <=> alpha-Isopropylmalate (R10170, EC 4.2.1.33). Catalysed by 3-isopropylmalate/(R)-2-methylmalate dehydratase large subunit: leuC; 3-isopropylmalate/(R)-2-methylmalate dehydratase small subunit: leuD.
- (2R,3S)-3-Isopropylmalate => 4-Methyl-2-oxopentanoate. (2R,3S)-3-Isopropylmalate + NAD+ <=> 4-Methyl-2-oxopentanoate + CO2 + NADH + H+ (R10052, EC 1.1.1.85). Catalysed by 3-isopropylmalate dehydrogenase: leuB.
- 4-Methyl-2-oxopentanoate <=> L-Leucine. L-Leucine + 2-Oxoglutarate <=> 4-Methyl-2-oxopentanoate + L-Glutamate (R01090, EC 2.6.1.42). Catalysed by branched-chain amino acid aminotransferase: EQY75_04815, EQY75_09230.
- 4-Methyl-2-oxopentanoate => 3-Methylbutanoyl-CoA. 4-Methyl-2-oxopentanoate + CoA + NAD+ <=> 3-Methylbutanoyl-CoA + CO2 + NADH + H+ (R01651, EC 1.2.1.25). Catalysed by dihydrolipoyl dehydrogenase: lpdA; 2-oxoisovalerate dehydrogenase E1 component: EQY75_06015.
- 2-(2'-Methylthio)ethylmalic acid <=> 3-(2'-Methylthio)ethylmalic acid (R08620, EC 4.2.1.170). Catalysed by 3-isopropylmalate/(R)-2-methylmalate dehydratase large subunit: leuC.
- Links 2-Oxo-5-methylthiopentanoic acid and Homomethionine. 2-Oxo-5-methylthiopentanoic acid + L-Amino acid <=> Homomethionine + 2-Oxo acid (R08622, EC 2.6.1.-). Catalysed by branched-chain amino acid aminotransferase: EQY75_04815, EQY75_09230.
- 2-(3'-Methylthio)propylmalic acid <=> 3-(3'-Methylthio)propylmalic acid (R08624, EC 4.2.1.170). Catalysed by 3-isopropylmalate/(R)-2-methylmalate dehydratase large subunit: leuC.
- Links 2-Oxo-6-methylthiohexanoic acid and Dihomomethionine. 2-Oxo-6-methylthiohexanoic acid + L-Amino acid <=> Dihomomethionine + 2-Oxo acid (R08626, EC 2.6.1.-). Catalysed by branched-chain amino acid aminotransferase: EQY75_04815, EQY75_09230.
- 2-(4'-Methylthio)butylmalic acid <=> 3-(4'-Methylthio)butylmalic acid (R08628, EC 4.2.1.170). Catalysed by 3-isopropylmalate/(R)-2-methylmalate dehydratase large subunit: leuC.
- 2-(5'-Methylthio)pentylmalic acid <=> 3-(5'-Methylthio)pentylmalic acid (R08634, EC 4.2.1.170). Catalysed by 3-isopropylmalate/(R)-2-methylmalate dehydratase large subunit: leuC.
- 2-(6'-Methylthio)hexylmalic acid <=> 3-(6'-Methylthio)hexylmalic acid (R08641, EC 4.2.1.170). Catalysed by 3-isopropylmalate/(R)-2-methylmalate dehydratase large subunit: leuC.
- 2-(7'-Methylthio)heptylmalic acid <=> 3-(7'-Methylthio)heptylmalic acid (R08645, EC 4.2.1.170). Catalysed by 3-isopropylmalate/(R)-2-methylmalate dehydratase large subunit: leuC.

[Modules complete in this genome]
- Valine/isoleucine biosynthesis, pyruvate => valine / 2-oxobutanoate => isoleucine (M00019)
- Citrate cycle, first carbon oxidation, oxaloacetate => 2-oxoglutarate (M00010)
- Isoleucine biosynthesis, pyruvate => 2-oxobutanoate (M00535)
- Leucine biosynthesis, 2-oxoisovalerate => 2-oxoisocaproate (M00432)
- Pyruvate oxidation, pyruvate => acetyl-CoA (M00307)
